1048264.3 (emmamglass/PATHGENN): Drug metabolism - cytochrome P450
Organism: Streptococcus pyogenes HKU QMH11M0907901
4 reactions and 4 genes.
The model file names no subsystems; reactions are grouped by the subsystem or pathway that their identifiers have in BiGG, VMH, KEGG or MetaCyc, so a group may be only a fragment of its pathway.
Identifiers like std:SPPN_10495 are KEGG genes, often of other species, which seem to stand in for this genome's matching genes.

1. 2-phenyl-1,3-propanediol monocarbamate:NAD+ oxidoreductase, EC 1.1.1.1
   2-Phenyl-1,3-propanediol monocarbamate + NAD <=> 3-Carbamoyl-2-phenylpropionaldehyde + NADH + H+  (cytosol)
   Genes: std:SPPN_10495 or spyh:L897_00370

2. 4-hydroxy-5-phenyltetrahydro-1,3-oxazin-2-one:NAD+ oxidoreductase, EC 1.1.1.1
   4-Hydroxy-5-phenyltetrahydro-1,3-oxazin-2-one + NAD => 5-Phenyl-1,3-oxazinane-2,4-dione + NADH + H+  (cytosol)
   Genes: std:SPPN_10495 or spyh:L897_00370

3. alcophosphamide:NAD+ oxidoreductase, EC 1.1.1.1
   Aldophosphamide + NADH + H+ <=> Alcophosphamide + NAD  (cytosol)
   Genes: std:SPPN_10495 or spyh:L897_00370

4. 4-Glutathionyl Cyclophosphamide Hydrolase, EC 2.5.1.18
   GSH + Aldophosphamide <=> 4-Glutathionyl cyclophosphamide + H2O  (cytosol)
   Genes: spg:SpyM3_0631 or sar:SAR0971

Genes: std:SPPN_10495, spyh:L897_00370, spg:SpyM3_0631, sar:SAR0971